iCTH669 (maranasgroup/ctRBA): Pantothenate and CoA biosynthesis
Organism: an organism or community that the file does not name
5 reactions and 5 genes.
The model file names no subsystems; reactions are grouped by the subsystem or pathway that their identifiers have in BiGG, VMH, KEGG or MetaCyc, so a group may be only a fragment of its pathway.

reaction | equation | compartment | EC | gene rule | PMID
Aldehyde dehydrogenase 3 aminopropanal NAD | 3 Aminopropanal c + H2O_c + NAD_c → beta Alanine c + 2 H plus c + NADH_c | cytosol | 1.2.1.3, 1.2.1.5, 1.2.1.19 | GenBank_Aldehyde_Dehydrogenase_Clo1313_2911 | -
ATP:pantetheine 4'-phosphotransferase | ATP_c + Pantetheine_c → ADP_c + H plus c + Phosphopantetheine_c | cytosol | 2.7.1.33, 2.7.1.34 | GenBank_putative_transcriptional_acitvator,_Baf_family_Clo1313_0175 | -
ATP:pantothenoyl-L-cysteine 4'-phosphotransferase | ATP_c + N Pantothenoylcysteine c → R 4 Phosphopantothenoyl L cysteine c + ADP_c + H plus c | cytosol | 2.7.1.33 | GenBank_putative_transcriptional_acitvator,_Baf_family_Clo1313_0175 | -
2-dehydropantoate formaldehyde-lyase (3-methyl-2-oxobutanoate-forming) | 2 Dehydropantoate c → 3 Methyl 2 oxobutanoate c + formaldehyde | cytosol | 2.1.2.11 | GenBank_3__methyl__2__oxobutanoate_hydroxymethyltransferase_Clo1313_1316 | -
Dephospho-CoA nucleotidohydrolase | Dephospho CoA c + H2O_c → AMP_c + Phosphopantetheine_c + 2 H plus c | cytosol | 3.6.1.9 | GenBank_MazG_nucleotide_pyrophosphohydrolase_Clo1313_0083 or GenBank_MazG_family_protein_Clo1313_0245 | -